Path2Models BMID000000142586: Primary bile acid biosynthesis
Organism: Brucella melitensis (strain M28)
2 reactions and 1 gene.
The model assigns no subsystems; reactions are grouped by the KEGG pathway of their KEGG reaction, so a group may be only a fragment of its pathway. Arrows are two-way because the pipeline did not curate directions.

reaction | equation | compartment | EC | gene rule | PMID
MNXR5927_i: Glycocholate amidohydrolase | glycocholate + H2O <=> glycine + cholate | intracellular | 3.5.1.24 | BM28_A1479 | -
MNXR35763_i: Taurocholate amidohydrolase | H2O + Taurocholate <=> taurine + cholate | intracellular | 3.5.1.24 | BM28_A1479 | -